Blood Group Biosynthesis in Homo sapiens
Subsystem of Homo sapiens (RyanYip-Kat/scCompass), a genome-scale metabolic model of Homo sapiens. It holds 46 reactions and 11 genes.

1. UDP-GlcNAc:betaGal beta-1,3-N-acetylglucosaminyltransferase 5 (B3GNT51g)
   Galgluside hs c + UDP-N-acetyl-D-glucosamine -> Acglcgalgluside hs g + H+ + UDP  (golgi apparatus)
   Genes: B3GNT5

2. Beta galactosyltransferase (B3GALTg)
   Acglcgalgluside hs g + UDPgalactose -> Galacglcgalgluside hs g + H+ + UDP  (golgi apparatus)

3. Galactoside 2-alpha-L-fucosyltransferase 1 (FUT12g), EC 2.4.1.69
   Galacglcgalgluside hs g + GDP-L-fucose -> Fucgalacglcgalgluside hs g + GDP + H+  (golgi apparatus)
   Genes: FUT1

4. ABO blood group (transferase A, alpha 1-3-N-acetylgalactosaminyltransferase; transferase B, alpha 1-3-galactosyltransferase) (ABO1g)
   Fucgalacglcgalgluside hs g + UDP-N-acetyl-D-galactosamine -> Type IA glycolipid + H+ + UDP  (golgi apparatus)
   Genes: ABO

5. Fucosyltransferase 3 (galactoside 3(4)-L-fucosyltransferase, Lewis blood group included) 1 (FUT33g)
   Type IA glycolipid + GDP-L-fucose -> Fucacgalfucgalacglcgalgluside hs c + GDP + H+  (golgi apparatus)
   Genes: FUT3

6. ABO blood group (transferase A, alpha 1-3-N-acetylgalactosaminyltransferase; transferase B, alpha 1-3-galactosyltransferase) (ABO2g)
   Fucgalacglcgalgluside hs g + UDPgalactose -> Type IB glycolipid + H+ + UDP  (golgi apparatus)
   Genes: ABO

7. Fucosyltransferase 3 (galactoside 3(4)-L-fucosyltransferase, Lewis blood group included) 1 (FUT35g)
   Type IB glycolipid + GDP-L-fucose -> Fucgalfucgalacglcgalgluside hs c + GDP + H+  (golgi apparatus)
   Genes: FUT3

8. Fucosyltransferase 3 (galactoside 3(4)-L-fucosyltransferase, Lewis blood group included) 1 (FUT34g)
   Fucgalacglcgalgluside hs g + GDP-L-fucose -> Fucfucgalacglcgalgluside hs c + GDP + H+  (golgi apparatus)
   Genes: FUT3

9. Fucosyltransferase 3 (galactoside 3(4)-L-fucosyltransferase, Lewis blood group included) 1 (FUT31g)
   Galacglcgalgluside hs g + GDP-L-fucose -> Fuc14galacglcgalgluside hs c + GDP + H+  (golgi apparatus)
   Genes: FUT3

10. ST3 beta-galactoside alpha-2,3-sialyltransferase 3 (ST3GAL31g)
   Cmpacna c + Galacglcgalgluside hs g -> (Gal)3 (Glc)1 (GlcNAc)1 (Cer)1 + CMP + H+  (golgi apparatus)
   Genes: ST3GAL3 or ST3GAL3 or ST3GAL3 or ST3GAL3 or ST3GAL3 or ST3GAL3 or ST3GAL3 or ST3GAL3 or ST3GAL3 or ST3GAL3 or ST3GAL3

11. Fucosyltransferase 3 (galactoside 3(4)-L-fucosyltransferase, Lewis blood group included) 1 (FUT32g)
   (Gal)3 (Glc)1 (GlcNAc)1 (Cer)1 + GDP-L-fucose -> Fucacngalacglcgalgluside hs c + GDP + H+  (golgi apparatus)
   Genes: FUT3

12. UDP-GlcNAc:betaGal beta-1,3-N-acetylglucosaminyltransferase 3, Golgi apparatus (B3GNT310g)
   Acglcgalgluside hs g + UDPgalactose -> Gal14acglcgalgluside hs g + H+ + UDP  (golgi apparatus)
   Genes: B3GNT3

13. UDP-GlcNAc:betaGal beta-1,3-N-acetylglucosaminyltransferase 1 (B3GNT11g)
   Gal14acglcgalgluside hs g + UDP-N-acetyl-D-glucosamine -> Acglcgal14acglcgalgluside hs g + H+ + UDP  (golgi apparatus)
   Genes: B3GNT2

14. UDP-GlcNAc:betaGal beta-1,3-N-acetylglucosaminyltransferase 3, Golgi apparatus (B3GNT312g)
   Acglcgal14acglcgalgluside hs g + UDPgalactose -> Galacglcgal14acglcgalgluside hs g + H+ + UDP  (golgi apparatus)
   Genes: B3GNT3

15. UDP-GlcNAc:betaGal beta-1,3-N-acetylglucosaminyltransferase 1 (B3GNT12g)
   Galacglcgal14acglcgalgluside hs g + UDP-N-acetyl-D-glucosamine -> Acglc13galacglcgal14acglcgalgluside hs g + H+ + UDP  (golgi apparatus)
   Genes: B3GNT2 or B3GNT2

16. UDP-GlcNAc:betaGal beta-1,3-N-acetylglucosaminyltransferase 3, Golgi apparatus (B3GNT315g)
   Acglc13galacglcgal14acglcgalgluside hs g + UDPgalactose -> Galacglc13galacglcgal14acglcgalgluside hs g + H+ + UDP  (golgi apparatus)
   Genes: B3GNT3

17. Alpha-(1,3)-fucosyltransferase (FUT99g)
   Galacglc13galacglcgal14acglcgalgluside hs g + GDP-L-fucose -> Fucgalacglc13galacglcgal14acglcgalgluside hs g + GDP + H+  (golgi apparatus)
   Genes: FUT9

18. Alpha-(1,3)-fucosyltransferase (FUT910g)
   Fucgalacglc13galacglcgal14acglcgalgluside hs g + GDP-L-fucose -> Fucfucgalacglc13galacglcgal14acglcgalgluside hs g + GDP + H+  (golgi apparatus)
   Genes: FUT9

19. Alpha-(1,3)-fucosyltransferase (FUT911g)
   Fucfucgalacglc13galacglcgal14acglcgalgluside hs g + GDP-L-fucose -> Fucfucfucgalacglc13galacglcgal14acglcgalgluside hs c + GDP + H+  (golgi apparatus)
   Genes: FUT9

20. Galactoside 2-alpha-L-fucosyltransferase 1 (FUT16g)
   Galacglcgal14acglcgalgluside hs g + GDP-L-fucose -> Fucgalacglcgal14acglcgalgluside hs g + GDP + H+  (golgi apparatus)
   Genes: FUT1

21. ABO blood group (transferase A, alpha 1-3-N-acetylgalactosaminyltransferase; transferase B, alpha 1-3-galactosyltransferase) (ABO6g)
   Fucgalacglcgal14acglcgalgluside hs g + UDP-N-acetyl-D-galactosamine -> Acgalfucgalacglcgal14acglcgalgluside hs g + H+ + UDP  (golgi apparatus)
   Genes: ABO

22. UDP-GlcNAc:betaGal beta-1,3-N-acetylglucosaminyltransferase 3, Golgi apparatus (B3GNT313g)
   Acgalfucgalacglcgal14acglcgalgluside hs g + UDPgalactose -> Galacgalfucgalacglcgal14acglcgalgluside hs g + H+ + UDP  (golgi apparatus)
   Genes: B3GNT3

23. Galactoside 2-alpha-L-fucosyltransferase 1 (FUT17g)
   Galacgalfucgalacglcgal14acglcgalgluside hs g + GDP-L-fucose -> Fucgalacgalfucgalacglcgal14acglcgalgluside hs g + GDP + H+  (golgi apparatus)
   Genes: FUT1

24. ABO blood group (transferase A, alpha 1-3-N-acetylgalactosaminyltransferase; transferase B, alpha 1-3-galactosyltransferase) (ABO7g)
   Fucgalacgalfucgalacglcgal14acglcgalgluside hs g + UDP-N-acetyl-D-galactosamine -> Acgalfucgalacgalfucgalacglcgal14acglcgalgluside hs c + H+ + UDP  (golgi apparatus)
   Genes: ABO

25. ABO blood group (transferase A, alpha 1-3-N-acetylgalactosaminyltransferase; transferase B, alpha 1-3-galactosyltransferase) (ABO8g)
   Fucgalacglcgal14acglcgalgluside hs g + UDPgalactose -> Galfucgalacglcgal14acglcgalgluside hs c + H+ + UDP  (golgi apparatus)
   Genes: ABO

26. Alpha-(1,3)-fucosyltransferase (FUT94g)
   Fucgalacglcgal14acglcgalgluside hs g + GDP-L-fucose -> Fucfucgalacglcgal14acglcgalgluside hs g + GDP + H+  (golgi apparatus)
   Genes: FUT9

27. Alpha-(1,3)-fucosyltransferase (FUT95g)
   Fucfucgalacglcgal14acglcgalgluside hs g + GDP-L-fucose -> Fucfucfucgalacglcgal14acglcgalgluside hs c + GDP + H+  (golgi apparatus)
   Genes: FUT9

28. Alpha-(1,3)-fucosyltransferase (FUT96g)
   Galacglcgal14acglcgalgluside hs g + GDP-L-fucose -> Fuc132galacglcgal14acglcgalgluside hs g + GDP + H+  (golgi apparatus)
   Genes: FUT9

29. Alpha-(1,3)-fucosyltransferase (FUT97g)
   Fuc132galacglcgal14acglcgalgluside hs g + GDP-L-fucose -> Fucfuc132galacglcgal14acglcgalgluside hs c + GDP + H+  (golgi apparatus)
   Genes: FUT9

30. Alpha-(1,3)-fucosyltransferase (FUT98g)
   Galacglcgal14acglcgalgluside hs g + GDP-L-fucose -> Fuc13galacglcgal14acglcgalgluside hs c + GDP + H+  (golgi apparatus)
   Genes: FUT9

31. N-acetyllactosaminide beta-1,6-N-acetylglucosaminyl-transferase (GCNTg)
   Galacglcgal14acglcgalgluside hs g + UDP-N-acetyl-D-glucosamine -> Acglcgalacglcgal14acglcgalgluside hs g + H+ + UDP  (golgi apparatus)
   Genes: GCNT2

32. UDP-GlcNAc:betaGal beta-1,3-N-acetylglucosaminyltransferase 3, Golgi apparatus (B3GNT314g)
   Acglcgalacglcgal14acglcgalgluside hs g + UDPgalactose -> Galacglcgalacglcgal14acglcgalgluside hs g + H+ + UDP  (golgi apparatus)
   Genes: B3GNT3

33. Galactoside 2-alpha-L-fucosyltransferase 1 (FUT18g)
   Galacglcgalacglcgal14acglcgalgluside hs g + 2 GDP-L-fucose -> Fucfucgalacglcgalacglcgal14acglcgalgluside hs g + 2 GDP + 2 H+  (golgi apparatus)
   Genes: FUT1

34. ABO blood group (transferase A, alpha 1-3-N-acetylgalactosaminyltransferase; transferase B, alpha 1-3-galactosyltransferase) (ABO9g)
   Fucfucgalacglcgalacglcgal14acglcgalgluside hs g + 2 UDPgalactose -> Galgalfucfucgalacglcgalacglcgal14acglcgalgluside hs c + 2 H+ + 2 UDP  (golgi apparatus)
   Genes: ABO

35. Type 2 lactosamine alpha-2,3-sialyltransferase (ST3GAL62g)
   Cmpacna c + Galacglcgal14acglcgalgluside hs g -> Acngalacglcgal14acglcgalgluside hs c + CMP + H+  (golgi apparatus)
   Genes: ST3GAL6

36. Galactoside 2-alpha-L-fucosyltransferase 1 (FUT14g)
   Gal14acglcgalgluside hs g + GDP-L-fucose -> Fuc12gal14acglcgalgluside hs g + GDP + H+  (golgi apparatus)
   Genes: FUT1

37. ABO blood group (transferase A, alpha 1-3-N-acetylgalactosaminyltransferase; transferase B, alpha 1-3-galactosyltransferase) (ABO3g)
   Fuc12gal14acglcgalgluside hs g + UDPgalactose -> Galfuc12gal14acglcgalgluside hs c + H+ + UDP  (golgi apparatus)
   Genes: ABO

38. ABO blood group (transferase A, alpha 1-3-N-acetylgalactosaminyltransferase; transferase B, alpha 1-3-galactosyltransferase) (ABO4g)
   Fuc12gal14acglcgalgluside hs g + UDP-N-acetyl-D-galactosamine -> Acgalfuc12gal14acglcgalgluside hs g + H+ + UDP  (golgi apparatus)
   Genes: ABO

39. UDP-GlcNAc:betaGal beta-1,3-N-acetylglucosaminyltransferase 3, Golgi apparatus (B3GNT311g)
   Acgalfuc12gal14acglcgalgluside hs g + UDPgalactose -> Galacgalfuc12gal14acglcgalgluside hs g + H+ + UDP  (golgi apparatus)
   Genes: B3GNT3

40. Galactoside 2-alpha-L-fucosyltransferase 1 (FUT15g)
   Galacgalfuc12gal14acglcgalgluside hs g + GDP-L-fucose -> Fucgalacgalfuc12gal14acglcgalgluside hs g + GDP + H+  (golgi apparatus)
   Genes: FUT1

41. ABO blood group (transferase A, alpha 1-3-N-acetylgalactosaminyltransferase; transferase B, alpha 1-3-galactosyltransferase) (ABO5g)
   Fucgalacgalfuc12gal14acglcgalgluside hs g + UDP-N-acetyl-D-galactosamine -> Acgalfucgalacgalfuc12gal14acglcgalgluside hs c + H+ + UDP  (golgi apparatus)
   Genes: ABO

42. Alpha-(1,3)-fucosyltransferase (FUT93g)
   Fuc12gal14acglcgalgluside hs g + GDP-L-fucose -> Fucfuc12gal14acglcgalgluside hs c + GDP + H+  (golgi apparatus)
   Genes: FUT9

43. Alpha-(1,3)-fucosyltransferase (FUT91g)
   Gal14acglcgalgluside hs g + GDP-L-fucose -> Fucgal14acglcgalgluside hs c + GDP + H+  (golgi apparatus)
   Genes: FUT9

44. Type 2 lactosamine alpha-2,3-sialyltransferase (ST3GAL61g), EC 2.4.99.10
   Cmpacna c + Gal14acglcgalgluside hs g -> Acngal14acglcgalgluside hs g + CMP + H+  (golgi apparatus)
   Genes: ST3GAL6

45. Alpha-(1,3)-fucosyltransferase (FUT92g)
   Acngal14acglcgalgluside hs g + GDP-L-fucose -> Fucacngal14acglcgalgluside hs c + GDP + H+  (golgi apparatus)
   Genes: FUT9

46. Alpha-2,8-sialyltransferase 8E (ST8SIA56g)
   Acngal14acglcgalgluside hs g + Cmpacna c -> Acnacngal14acglcgalgluside hs c + CMP + H+  (golgi apparatus)
   Genes: ST8SIA5

Genes: ABO, B3GNT2, B3GNT3, B3GNT5, FUT1, FUT3, FUT9, GCNT2, ST3GAL3, ST3GAL6, ST8SIA5